model_Tgondii (BioSystemsUM/merlinv4_paper): Phosphonate and phosphinate metabolism
Organism: Toxoplasma gondii ME49
3 reactions and 2 genes.

1. CTP + N-Trimethyl-2-aminoethylphosphonate <=> Diphosphate + CMP-N-trimethyl-2-aminoethylphosphonate (R02590__in), EC 2.7.7.15
   N-Trimethyl-2-aminoethylphosphonate + CTP <-> Diphosphate + CMP-N-trimethyl-2-aminoethylphosphonate  (inside)
   Genes: TGME49_216930

2. CMP-N-trimethyl-2-aminoethylphosphonate + 1,2-Diacyl-sn-glycerol <=> CMP + Diacylglyceryl-N-trimethyl-2-aminoethylphosphonate (R04922__in), EC 2.7.8.2
   1,2-Diacyl-sn-glycerol + CMP-N-trimethyl-2-aminoethylphosphonate <-> CMP + Diacylglyceryl-N-trimethyl-2-aminoethylphosphonate  (inside)
   Genes: TGME49_261760

3. CMP-2-aminoethylphosphonate + 1,2-Diacyl-sn-glycerol <=> CMP + Diacylglyceryl-2-aminoethylphosphonate (R04920__in), EC 2.7.8.1
   1,2-Diacyl-sn-glycerol + CMP-2-aminoethylphosphonate <-> CMP + Diacylglyceryl-2-aminoethylphosphonate  (inside)
   Genes: TGME49_261760

Genes: TGME49_216930, TGME49_261760